One subsystem of Lactobacillus plantarum strain RI-505 (Tjmoutinho/Lactobacillus), a genome-scale metabolic model of Lactiplantibacillus plantarum: 11 reactions and 7 genes.
The model file names no subsystems; reactions are grouped by the subsystem or pathway that their identifiers have in BiGG, VMH, KEGG or MetaCyc, so a group may be only a fragment of its pathway.

- NADP + 5-Methyltetrahydrofolate <-> NADPH + H+ + 5-10-Methylenetetrahydrofolate in the cytosol. 5-methyltetrahydrofolate:NADP+ oxidoreductase (EC 1.5.1.20), encoded by 1590_._381_._peg_._2948.
- NADP + 5-10-Methylenetetrahydrofolate <-> NADPH + 5-10-Methenyltetrahydrofolate in the cytosol. 5,10-methylenetetrahydrofolate:NADP+ oxidoreductase (EC 1.5.1.5), encoded by 1590_._381_._peg_._796 and 1590_._381_._peg_._796.
- H2O + 5-10-Methenyltetrahydrofolate <-> H+ + 10-Formyltetrahydrofolate in the cytosol. 5,10-Methenyltetrahydrofolate 5-hydrolase(decyclizing) (EC 3.5.4.9), encoded by 1590_._381_._peg_._101 or (1590_._381_._peg_._796 and 1590_._381_._peg_._796).
- ATP + Formate + Tetrahydrofolate <-> ADP + Phosphate + 10-Formyltetrahydrofolate in the cytosol. Formate:tetrahydrofolate ligase (ADP-forming) (EC 6.3.4.3), encoded by 1590_._381_._peg_._101.
- 2 H+ + Tetrahydrofolate + N-Formyl-GAR <-> H2O + 5-10-Methenyltetrahydrofolate + GAR in the cytosol. rxn03005 (EC 2.1.2.2), encoded by 1590_._381_._peg_._2149.
- H2O + 5-10-Methenyltetrahydrofolate <-> H+ + 5-Formyltetrahydrofolate in the cytosol. S-Aminomethyldihydrolipoylprotein:(6S)-tetrahydrofolate aminomethyltransferase (ammonia-forming) (EC 2.1.2.10), encoded by 1590_._381_._peg_._2149.
- L-Glutamate + 5-Formyltetrahydrofolate <-> H+ + Tetrahydrofolate + N-Formyl-L-glutamate in the cytosol. 5-Formyltetrahydrofolate:L-glutamate N-formiminotransferase (EC 2.1.2.5), encoded by 1590_._381_._peg_._780.
- NADP + Tetrahydrofolate <-> NADPH + H+ + Dihydrofolate in the cytosol. 5,6,7,8-Tetrahydrofolate:NADP+ oxidoreductase (EC 1.5.1.3), encoded by 1590_._381_._peg_._24.
- NADP + Dihydrofolate <-> NADPH + H+ + Folate in the cytosol. Dihydrofolate:NADP+ oxidoreductase (EC 1.5.1.3), encoded by 1590_._381_._peg_._24.
- ATP + 5-Formyltetrahydrofolate -> ADP + Phosphate + 5-10-Methenyltetrahydrofolate in the cytosol. 5-Formyltetrahydrofolate cyclo-ligase (ADP-forming) (EC 6.3.3.2), encoded by 1590_._381_._peg_._2182.
- NAD + 5-Methyltetrahydrofolate <-> NADH + H+ + 5-10-Methylenetetrahydrofolate in the cytosol. 5-methyltetrahydrofolate:NAD+ oxidoreductase (EC 1.5.1.20), encoded by 1590_._381_._peg_._2948.

Genes: 1590_._381_._peg_._2948, 1590_._381_._peg_._796, 1590_._381_._peg_._780, 1590_._381_._peg_._101, 1590_._381_._peg_._2182, 1590_._381_._peg_._2149, 1590_._381_._peg_._24

Subsystem: One carbon pool by folate